Fructose and mannose metabolism in Desulfurivibrio alkaliphilus (strain DSM 19089 / UNIQEM U267 / AHT2)
Subsystem of Path2Models BMID000000141199, a genome-scale metabolic model of Desulfurivibrio alkaliphilus (strain DSM 19089 / UNIQEM U267 / AHT2). It holds 13 reactions and 22 genes.
The model assigns no subsystems; reactions are grouped by the KEGG pathway of their KEGG reaction, so a group may be only a fragment of its pathway. Arrows are two-way because the pipeline did not curate directions.

- H(+) + D-fructofuranose 1,6-bisphosphate(4-) + ADP <-> ATP + beta-D-fructofuranose 6-phosphate(2-) in the intracellular. ATP:D-fructose-6-phosphate 1-phosphotransferase (EC 2.7.1.11), encoded by DaAHT2_1265 or DaAHT2_0468 or MetaCyc_GHTX_1297_MONOMER.
- H2O + D-fructofuranose 1,6-bisphosphate(4-) <-> beta-D-fructofuranose 6-phosphate(2-) + phosphate in the intracellular. D-Fructose-1,6-bisphosphate 1-phosphohydrolase (EC 3.1.3.11), encoded by DaAHT2_0468 or DaAHT2_1265 or MetaCyc_GHTX_477_MONOMER.
- H(+) + ADP + beta-D-fructofuranose 6-phosphate(2-) <-> beta-D-fructofuranose + ATP in the intracellular. ATP:D-fructose 6-phosphotransferase (EC 2.7.1.1, 2.7.1.4), encoded by DaAHT2_1335.
- H(+) + D-fructofuranose 1,6-bisphosphate(4-) + phosphate <-> diphosphate(3-) + beta-D-fructofuranose 6-phosphate(2-) in the intracellular. diphosphate:D-fructose-6-phosphate 1-phosphotransferase (EC 2.7.1.90), encoded by DaAHT2_0468 or DaAHT2_1265.
- beta-D-fructofuranose 6-phosphate(2-) <-> D-mannopyranose 6-phosphate(2-) in the intracellular. D-mannose-6-phosphate aldose-ketose-isomerase (EC 5.3.1.8), encoded by MetaCyc_GHTX_1773_MONOMER.
- alpha-D-mannose 1-phosphate(2-) <-> D-mannopyranose 6-phosphate(2-) in the intracellular. D-mannose 6-phosphate 1,6-phosphomutase (EC 5.4.2.8), encoded by DaAHT2_0892 or DaAHT2_1732 or MetaCyc_GHTX_1448_MONOMER or MetaCyc_GHTX_1772_MONOMER.
- H(+) + GTP + alpha-D-mannose 1-phosphate(2-) <-> diphosphate(3-) + GDP-alpha-D-mannose in the intracellular. GTP:alpha-D-mannose-1-phosphate guanylyltransferase (EC 2.7.7.13), encoded by DaAHT2_1412 or DaAHT2_1733 or DaAHT2_1834 or MetaCyc_GHTX_1447_MONOMER or MetaCyc_GHTX_1773_MONOMER or MetaCyc_GHTX_1874_MONOMER or MetaCyc_GHTX_2423_MONOMER.
- H2O + GDP-4-dehydro-6-deoxy-alpha-D-mannose(2-) <-> GDP-alpha-D-mannose in the intracellular. GDP-mannose 4,6-hydro-lyase (GDP-4-dehydro-6-deoxy-D-mannose-forming) (EC 4.2.1.47), encoded by DaAHT2_0361 or MetaCyc_GHTX_368_MONOMER.
- H(+) + GDP-alpha-D-mannose + phosphate <-> H(+) + GDP(2-) + alpha-D-mannose 1-phosphate(2-) in the intracellular. GDP:D-mannose-1-phosphate guanylyltransferase (EC 2.7.7.22), encoded by DaAHT2_1412 or DaAHT2_1733 or DaAHT2_1834.
- H(+) + GDP-4-dehydro-6-deoxy-alpha-D-mannose(2-) + NADPH <-> GDP-beta-L-fucose(2-) + NADP(+) in the intracellular. GDP-L-fucose:NADP+ 4-oxidoreductase (3,5-epimerizing) (EC 1.1.1.271), encoded by DaAHT2_0360.
- H(+) + NADPH + L-sorbose 1-phosphate <-> D-glucitol 6-phosphate + NADP(+) in the intracellular. R03234 (EC 1.1.1.-), encoded by DaAHT2_2119.
- D-fructofuranose 1,6-bisphosphate(4-) <-> D-glyceraldehyde 3-phosphate + glycerone phosphate in the intracellular. D-fructose-1,6-bisphosphate D-glyceraldehyde-3-phosphate-lyase (glycerone-phosphate-forming) (EC 4.1.2.13), no gene assigned.
- glycerone phosphate <-> D-glyceraldehyde 3-phosphate in the intracellular. D-glyceraldehyde-3-phosphate aldose-ketose-isomerase (EC 5.3.1.1), encoded by DaAHT2_0037 or MetaCyc_GHTX_39_MONOMER.

Genes: DaAHT2_0037, MetaCyc_GHTX_39_MONOMER, DaAHT2_1265, DaAHT2_0468, MetaCyc_GHTX_1297_MONOMER, MetaCyc_GHTX_477_MONOMER, DaAHT2_1335, DaAHT2_0892, DaAHT2_1732, MetaCyc_GHTX_1448_MONOMER, MetaCyc_GHTX_1772_MONOMER, DaAHT2_0360, DaAHT2_0361, MetaCyc_GHTX_368_MONOMER, DaAHT2_1412, DaAHT2_1733, DaAHT2_1834, MetaCyc_GHTX_1447_MONOMER, MetaCyc_GHTX_1773_MONOMER, MetaCyc_GHTX_1874_MONOMER, MetaCyc_GHTX_2423_MONOMER, DaAHT2_2119